One subsystem of Path2Models BMID000000140603, a genome-scale metabolic model of Synechococcus sp. (strain WH7803): 19 reactions and 22 genes.
The model assigns no subsystems; reactions are grouped by the KEGG pathway of their KEGG reaction, so a group may be only a fragment of its pathway. Arrows are two-way because the pipeline did not curate directions.

1. isocitrate hydro-lyase (cis-aconitate-forming), EC 4.2.1.3
   H2O + cis-aconitate(3-) ⇌ isocitrate(3-)  (intracellular)
   Genes: SynWH7803_2505

2. citrate hydro-lyase (cis-aconitate-forming), EC 4.2.1.3, 4.2.1.4
   H2O + cis-aconitate(3-) ⇌ citrate  (intracellular)
   Genes: SynWH7803_2505

3. acetyl-CoA:oxaloacetate C-acetyltransferase (thioester-hydrolysing), EC 2.3.3.1, 2.3.3.3, 4.1.3.7
   H2O + acetyl-CoA(4-) + oxaloacetate ⇌ H(+) + CoA + citrate  (intracellular)
   Genes: SynWH7803_2292

4. L-Glutamate:ammonia ligase (ADP-forming), EC 6.3.1.2
   H(+) + L-glutamine zwitterion + ADP + phosphate ⇌ NH4(+) + ATP + L-glutamate  (intracellular)
   Genes: SynWH7803_1347 or SynWH7803_1458 or SynWH7803_2387

5. Glycine:2-oxoglutarate aminotransferase, EC 2.6.1.4, 2.6.1.44
   2-oxoglutarate + glycine ⇌ glyoxylate + L-glutamate  (intracellular)
   Genes: SynWH7803_1345

6. L-glutamate:ferredoxin oxidoreductase (transaminating), EC 1.4.7.1
   2 H(+) + 2 reduced ferredoxin + 2-oxoglutarate + L-glutamine zwitterion ⇌ 2 oxidized ferredoxin + 2 L-glutamate  (intracellular)
   Genes: SynWH7803_0385

7. L-Serine:glyoxylate aminotransferase, EC 2.6.1.45
   L-serine + glyoxylate ⇌ glycine + 3-hydroxypyruvate  (intracellular)
   Genes: SynWH7803_1345 or SynWH7803_0303

8. 5,10-Methylenetetrahydrofolate:glycine hydroxymethyltransferase, EC 2.1.2.1
   (6R)-5,10-methylenetetrahydrofolate + H2O + glycine ⇌ L-serine + (6S)-5,6,7,8-tetrahydrofolate  (intracellular)
   Genes: SynWH7803_0303 or SynWH7803_2457

9. 10-Formyltetrahydrofolate amidohydrolase, EC 3.5.1.10
   H2O + 10-formyltetrahydrofolate(2-) ⇌ H(+) + formate + (6S)-5,6,7,8-tetrahydrofolate  (intracellular)
   Genes: SynWH7803_2509

10. N-Formyl-L-aspartate amidohydrolase, EC 3.5.1.15, 3.5.1.8
   H2O + N-formyl-L-aspartate(2-) ⇌ formate + L-aspartate(1-)  (intracellular)
   Genes: SynWH7803_2088

11. glycine synthase, EC 1.4.4.2, 1.8.1.4, 2.1.2.10
   glycine + (6S)-5,6,7,8-tetrahydrofolate + NAD(+) ⇌ NADH(2-) + CO(2) + NH4(+) + (6R)-5,10-methylenetetrahydrofolate  (intracellular)
   Genes: SynWH7803_2413 or SynWH7803_2457

12. Glycolate:NAD+ oxidoreductase, EC 1.1.1.26, 1.1.1.29, 1.1.1.79
   H(+) + NADH(2-) + glyoxylate ⇌ glycolate + NAD(+)  (intracellular)
   Genes: SynWH7803_0214 or SynWH7803_0216 or SynWH7803_1820

13. Glycolate:oxygen 2-oxidoreductase, EC 1.1.3.-, 1.1.3.15
   hydrogen peroxide + glyoxylate ⇌ glycolate + dioxygen  (intracellular)
   Genes: SynWH7803_0214 or SynWH7803_0216 or SynWH7803_1820

14. 2-Phosphoglycolate phosphohydrolase, EC 3.1.3.18
   H2O + 2-phosphonatoglycolate(3-) ⇌ glycolate + phosphate  (intracellular)
   Genes: SynWH7803_0514

15. glycolate:NADP+ oxidoreductase, EC 1.1.1.26, 1.1.1.79
   H(+) + NADPH + glyoxylate ⇌ glycolate + NADP(+)  (intracellular)
   Genes: SynWH7803_0214 or SynWH7803_0216 or SynWH7803_1820

16. glycolate:acceptor 2-oxidoreductase, EC 1.1.99.14
   AH2 + glyoxylate ⇌ glycolate + an oxidized electron acceptor  (intracellular)
   Genes: SynWH7803_0214 or SynWH7803_0216 or SynWH7803_1820

17. D-Ribulose 1,5-bisphosphate oxygenase, EC 4.1.1.-, 4.1.1.39
   2 H(+) + 3-phospho-D-glycerate + 2-phosphonatoglycolate(3-) ⇌ D-ribulose 1,5-bisphosphate(4-) + dioxygen  (intracellular)
   Genes: SynWH7803_0678 or SynWH7803_0679 or SynWH7803_0144 or SynWH7803_2450

18. 4-hydroxy-2-oxoglutarate glyoxylate-lyase (pyruvate-forming), EC 4.1.1.3, 4.1.2.14, 4.1.3.16
   pyruvate + glyoxylate ⇌ 4-hydroxy-2-oxoglutarate(2-)  (intracellular)
   Genes: SynWH7803_0356

19. ATP:(R)-glycerate 3-phosphotransferase, EC 2.7.1.31
   H(+) + 3-phospho-D-glycerate + ADP ⇌ D-glycerate + ATP  (intracellular)
   Genes: SynWH7803_1114

Subsystem: Glyoxylate and dicarboxylate metabolism